One subsystem of 16bestgem Phaeodactylum tricornutum, a genome-scale metabolic model of Phaeodactylum tricornutum: 3 reactions and 9 genes.

- 2'-deoxyadenosine + H2O + H+ => 2'-deoxyinosine + ammonium in the cytosol. Deoxyadenosine aminohydrolase, encoded by (PHATRDRAFT_43326) or (PHATR_25581 and PHATRDRAFT_7195) or (PHATRDRAFT_22117) or (PHATRDRAFT_31980) or (PHATRDRAFT_7195) or (PHATR_33427) or (PHATRDRAFT_9348) or (PHATRDRAFT_3559).
- 2'-deoxyinosine + phosphate <=> hypoxanthine + 2-deoxy-α-D-ribose 1-phosphate in the cytosol. Deoxyinosine:orthophosphate ribosyltransferase, encoded by PHATRDRAFT_15948.
- 2'-deoxyguanosine + phosphate <=> guanine + 2-deoxy-α-D-ribose 1-phosphate in the cytosol. Deoxyguanosine:orthophosphate ribosyltransferase, encoded by PHATRDRAFT_15948.

Subsystem: purine deoxyribonucleosides degradation II